Fructose and mannose metabolism - Staphylococcus aureus subsp. aureus ST228/16125 (MRSA)
KEGG pathway sauw00051
Organism: Staphylococcus aureus subsp. aureus ST228/16125 (MRSA) (Prokaryotes > Bacteria > Bacilli > Staphylococcus)
Genes are placed on KEGG's reference pathway by orthology. The organism may not use every step.
Class: Metabolism > Carbohydrate metabolism

Reactions
D-Fructose 6-phosphate <=> D-Mannose 6-phosphate. D-Mannose 6-phosphate <=> D-Fructose 6-phosphate (R00772, EC 5.3.1.8). Catalysed by mannose-6-phosphate isomerase: SAI5S5_1015740, pmi (SAI5S5_1019730).
D-Fructose => D-Fructose 6-phosphate. ATP + D-Fructose <=> ADP + D-Fructose 6-phosphate (R00760, EC 2.7.1.4). Catalysed by fructokinase: SAI5S5_1014920.
D-Fructose 6-phosphate => D-Fructose 1,6-bisphosphate. ATP + D-Fructose 6-phosphate <=> ADP + D-Fructose 1,6-bisphosphate (R00756, EC 2.7.1.11). Catalysed by 6-phosphofructokinase 1: pfkA (SAI5S5_1012350).
D-Fructose 1,6-bisphosphate => D-Fructose 6-phosphate. D-Fructose 1,6-bisphosphate + H2O <=> D-Fructose 6-phosphate + Orthophosphate (R00762, EC 3.1.3.11). Catalysed by fructose-1,6-bisphosphatase III: fbp (SAI5S5_1018670).
D-Fructose 1,6-bisphosphate <=> D-Glyceraldehyde 3-phosphate. D-Fructose 1,6-bisphosphate <=> Glycerone phosphate + D-Glyceraldehyde 3-phosphate (R01068, EC 4.1.2.13). Catalysed by fructose-bisphosphate aldolase, class I: fda (SAI5S5_1019400); fructose-bisphosphate aldolase, class II: fba (SAI5S5_1015600).
D-Glyceraldehyde 3-phosphate <=> Glycerone phosphate (R01015, EC 5.3.1.1). Catalysed by triosephosphate isomerase (TIM): tpiA (SAI5S5_1006050).
D-Fructose 1-phosphate <=> Glycerone phosphate + D-Glyceraldehyde (R02568, EC 4.1.2.13). Catalysed by fructose-bisphosphate aldolase, class I: fda; fructose-bisphosphate aldolase, class II: fba.
D-Fructose 1-phosphate => D-Fructose 1,6-bisphosphate. ATP + D-Fructose 1-phosphate <=> ADP + D-Fructose 1,6-bisphosphate (R13203, EC 2.7.1.56). Catalysed by 1-phosphofructokinase: fruB (SAI5S5_1005360).
D-Fructose => D-Fructose 1-phosphate. Protein N(pi)-phospho-L-histidine + D-Fructose <=> Protein histidine + D-Fructose 1-phosphate (R03232, EC 2.7.1.202). Catalysed by fructose PTS system EIIBC or EIIC component: fruA (SAI5S5_1005370).
D-Mannose => D-Mannose 6-phosphate. Protein N(pi)-phospho-L-histidine + D-Mannose <=> Protein histidine + D-Mannose 6-phosphate (R02630, EC 2.7.1.191). Catalysed by mannose PTS system EIIBCA component: SAI5S5_1019720.
D-Sorbitol <=> D-Fructose. D-Sorbitol + NAD+ <=> D-Fructose + NADH + H+ (R00875, EC 1.1.1.14). Catalysed by L-iditol 2-dehydrogenase: gutB (SAI5S5_1001890), SAI5S5_1001900.
D-Mannitol 1-phosphate <=> D-Fructose 6-phosphate. D-Mannitol 1-phosphate + NAD+ <=> D-Fructose 6-phosphate + NADH + H+ (R00758, EC 1.1.1.17). Catalysed by mannitol-1-phosphate 5-dehydrogenase: mtlD (SAI5S5_1015890).
Mannitol => D-Mannitol 1-phosphate. Protein N(pi)-phospho-L-histidine + Mannitol <=> Protein histidine + D-Mannitol 1-phosphate (R02704, EC 2.7.1.197). Catalysed by mannitol PTS system EIICBA or EIICB component: mtlA (SAI5S5_1015870).
